thyroid hormone biosynthesis in an organism or community that the file does not name
Subsystem of iHsaEC21 (MSBIDynamics/HMPV-Host-VBOF), a genome-scale metabolic model of an organism or community that the file does not name. It holds 5 reactions and 2 genes.
The model file names no subsystems; reactions are grouped by the subsystem or pathway that their identifiers have in BiGG, VMH, KEGG or MetaCyc, so a group may be only a fragment of its pathway.

1. RXN-10468, EC 1.11.1.8
   iodide + hydrogen peroxide + a [thyroglobulin]-L-tyrosine + H+ <=> a [thyroglobulin]-3-iodotyrosine + 2 H2O  (CCO-CYTOSOL)
   Genes: TPO [HS03930]
   Rhea 48957

2. RXN-10470, EC 1.11.1.8
   hydrogen peroxide + a [thyroglobulin]-3,5-diiodotyrosine + a [thyroglobulin]-3-iodotyrosine <=> a [thyroglobulin]-aminoacrylate + a [thyroglobulin]-triiodothyronine + 2 H2O  (CCO-CYTOSOL)
   Genes: TPO [HS03930]
   Rhea 48969; KEGG R08522

3. RXN-10471, EC 1.11.1.8
   hydrogen peroxide + 2 a [thyroglobulin]-3,5-diiodotyrosine <=> a [thyroglobulin]-L-thyroxine + a [thyroglobulin]-aminoacrylate + 2 H2O  (CCO-CYTOSOL)
   Genes: TPO [HS03930]
   Rhea 48965; KEGG R08523

4. RXN-10474
   a [thyroglobulin]-triiodothyronine + H2O <=> 3,5,3'-triiodo-L-thyronine + Unspecified_45_Degradation_45_Products_c  (CCO-CYTOSOL)
   Genes: CTSD [HS04183]

5. RXN-10469, EC 1.11.1.8
   iodide + hydrogen peroxide + a [thyroglobulin]-3-iodotyrosine + H+ <=> a [thyroglobulin]-3,5-diiodotyrosine + 2 H2O  (CCO-CYTOSOL)
   Genes: TPO [HS03930]
   Rhea 48961